SRR9275525.asm1 (Gibbons-Lab/2021_microbiome_course_data): Pyruvate metabolism
Organism: an organism or community that the file does not name
12 reactions and 15 genes.
The model file names no subsystems; reactions are grouped by the subsystem or pathway that their identifiers have in BiGG, VMH, KEGG or MetaCyc, so a group may be only a fragment of its pathway.

reaction | equation | compartment | EC | gene rule | PMID
ACKr: Acetate kinase | Acetate + ATP <-> Acetyl phosphate + ADP | cytosol | 2.7.2.1, 2.7.2.15 | k141_15_128 or k141_17_148 | -
PTAr: Phosphotransacetylase | Acetyl-CoA + Phosphate <-> Acetyl phosphate + CoA | cytosol | 2.3.1.8 | k141_15_129 | -
ALCD22_L: Alcohol dehydrogenase (L-lactaldehyde) | L-Lactaldehyde + NAD+ <-> H+ + Methylglyoxal + NADH | cytosol | 1.1.1.21, 1.1.1.6, 1.1.1.78 | k141_30_3 | -
ALR3: Aldose reductase (acetol) | Acetol cytosol + H+ + NADPH -> (S)-Propane-1,2-diol + NADP+ | cytosol | - | k141_18_17 or k141_33_32 or k141_7_72 | -
LacR: Lactate racemase | L-Lactate <-> D-Lactate | cytosol | 5.1.2.1 | k141_33_80 | -
LDH_D: D-lactate dehydrogenase | D-Lactate + NAD+ <-> H+ + NADH + Pyruvate | cytosol | 1.1.1.28 | k141_7_84 | -
PFL: Pyruvate formate lyase | CoA + Pyruvate -> Acetyl-CoA + Formate | cytosol | 2.3.1.54 | k141_30_21 or k141_33_264 or k141_33_265 or (k141_33_264 and k141_33_265) | -
ACALD: Acetaldehyde dehydrogenase (acetylating) | Acetaldehyde + CoA + NAD+ <-> Acetyl-CoA + H+ + NADH | cytosol | 1.2.1.10 | k141_7_72 | -
PFOR: Pyruvate flavodoxin oxidoreductase | CoA + Flavodoxin (oxidized) - obsolete + H+ + Pyruvate -> Acetyl-CoA + CO2 + Flavodoxin (reduced) - obsolete | cytosol | 1.2.7.-, 1.2.7.1 | - | -
NAabcO: Sodium transport out via ABC system | ATP [cytosol] + H2O [cytosol] + Sodium [cytosol] -> ADP [cytosol] + H+ [cytosol] + Sodium [extracellular space] + Phosphate [cytosol] | several | 3.6.3.15, 3.6.3.7 | k141_33_155 | -
ALCD2ir: Alcohol dehydrogenase  reverse rxn  acetaldehyde   ethanol | Acetaldehyde + H+ + NADH <-> Ethanol + NAD+ | cytosol | 1.1.1.1, 1.1.1.71 | k141_17_290 or k141_7_74 | -
ALCD2x: Alcohol dehydrogenase (ethanol) | Ethanol + NAD+ <-> Acetaldehyde + H+ + NADH | cytosol | 1.1.1.1, 1.1.1.71 | k141_17_290 or k141_7_72 | -

Genes: k141_7_72, k141_15_128, k141_17_148, k141_30_3, k141_17_290, k141_7_74, k141_18_17, k141_33_32, k141_7_84, k141_33_80, k141_33_155, k141_30_21, k141_33_264, k141_33_265, k141_15_129